blankName (saracardoso/Metabolic_Models): Transport reactions (part 4 of 22)
Organism: Homo sapiens
4034 reactions and 586 genes.

459. MAR06128
   HCO3- [cytosol] + leukotriene C4 [extracellular] + S-glutathionyl-ethacrynic acid [cytosol] -> HCO3- [extracellular] + leukotriene C4 [cytosol] + S-glutathionyl-ethacrynic acid [extracellular]
   Genes: SLCO1B1
   Evidence: PMID 14579113, 11076396 Closed in the default model.

460. MAR08551
   HCO3- [cytosol] + leukotriene C4 [extracellular] -> HCO3- [extracellular] + leukotriene C4 [cytosol]
   Genes: SLCO1B3 or SLCO1B1 Closed in the default model.

461. Leukotriene Transport by ABCa8 (MAR09893)
   ATP [cytosol] + H2O [cytosol] + leukotriene C4 [extracellular] -> ADP [cytosol] + H+ [cytosol] + leukotriene C4 [cytosol] + Pi [cytosol]
   Genes: ABCA8 Closed in the default model.

462. MAR06133
   dehydroepiandrosterone sulfate [extracellular] + glutathionyl-leukotriene C4 [cytosol] + HCO3- [cytosol] -> dehydroepiandrosterone sulfate [cytosol] + glutathionyl-leukotriene C4 [extracellular] + HCO3- [extracellular]
   Genes: SLCO1B1
   Evidence: PMID 14579113, 11076396 Closed in the default model.

463. MAR07951
   dehydroepiandrosterone sulfate [cytosol] -> dehydroepiandrosterone sulfate [endoplasmic reticulum] Closed in the default model.

464. Dhea Transport by ABCa11 (MAR09877)
   ATP [cytosol] + dehydroepiandrosterone sulfate [cytosol] + H2O [cytosol] -> ADP [cytosol] + dehydroepiandrosterone sulfate [extracellular] + H+ [cytosol] + Pi [cytosol]
   Genes: ABCC11

465. MAR06134
   dehydroepiandrosterone sulfate [extracellular] + HCO3- [cytosol] + S-glutathionyl-2-4-dinitrobenzene [cytosol] -> dehydroepiandrosterone sulfate [cytosol] + HCO3- [extracellular] + S-glutathionyl-2-4-dinitrobenzene [extracellular]
   Genes: SLCO1B1
   Evidence: PMID 14579113, 11076396 Closed in the default model.

466. MAR06135
   dehydroepiandrosterone sulfate [extracellular] + HCO3- [cytosol] + S-glutathionyl-ethacrynic acid [cytosol] -> dehydroepiandrosterone sulfate [cytosol] + HCO3- [extracellular] + S-glutathionyl-ethacrynic acid [extracellular]
   Genes: SLCO1B1
   Evidence: PMID 14579113, 11076396 Closed in the default model.

467. MAR06249
   dehydroepiandrosterone sulfate [extracellular] -> dehydroepiandrosterone sulfate [cytosol]
   Genes: ABCC11 or SLCO2B1
   Evidence: PMID 12883891, 12856180, 11023036, 1554704, 18021224, 4553030, 793184, 8725559, 8781017, 12739169 Closed in the default model.

468. MAR08847
   dehydroepiandrosterone sulfate [extracellular] + HCO3- [cytosol] -> dehydroepiandrosterone sulfate [cytosol] + HCO3- [extracellular]
   Genes: SLCO1A2 or SLCO1B3 or SLCO1B1 or SLCO2B1 Closed in the default model.

469. MAR06139
   glutathionyl-leukotriene C4 [cytosol] + HCO3- [cytosol] + LTD4 [extracellular] -> glutathionyl-leukotriene C4 [extracellular] + HCO3- [extracellular] + LTD4 [cytosol]
   Genes: SLCO1B1
   Evidence: PMID 14579113, 11076396 Closed in the default model.

470. MAR06251
   LTD4 [cytosol] -> LTD4 [extracellular]
   Evidence: PMID 12883891, 12856180, 11023036, 1554704, 18021224, 4553030, 793184, 8725559, 8781017, 12739169 Closed in the default model.

471. MAR06140
   HCO3- [cytosol] + LTD4 [extracellular] + S-glutathionyl-2-4-dinitrobenzene [cytosol] -> HCO3- [extracellular] + LTD4 [cytosol] + S-glutathionyl-2-4-dinitrobenzene [extracellular]
   Genes: SLCO1B1
   Evidence: PMID 14579113, 11076396 Closed in the default model.

472. MAR08553
   LTD4 [cytosol] -> LTD4 [endoplasmic reticulum] Closed in the default model.

473. MAR06141
   HCO3- [cytosol] + LTD4 [extracellular] + S-glutathionyl-ethacrynic acid [cytosol] -> HCO3- [extracellular] + LTD4 [cytosol] + S-glutathionyl-ethacrynic acid [extracellular]
   Genes: SLCO1B1
   Evidence: PMID 14579113, 11076396 Closed in the default model.

474. MAR06148
   glutathionyl-leukotriene C4 [cytosol] + HCO3- [cytosol] + leukotriene A4 [extracellular] -> glutathionyl-leukotriene C4 [extracellular] + HCO3- [extracellular] + leukotriene A4 [cytosol]
   Genes: SLCO1B1
   Evidence: PMID 14579113, 11076396 Closed in the default model.

475. MAR06254
   leukotriene A4 [cytosol] -> leukotriene A4 [extracellular]
   Genes: SLC22A10
   Evidence: PMID 12883891, 12856180, 11023036, 1554704, 18021224, 4553030, 793184, 8725559, 8781017, 12739169 Closed in the default model.

476. MAR06149
   HCO3- [cytosol] + leukotriene A4 [extracellular] + S-glutathionyl-2-4-dinitrobenzene [cytosol] -> HCO3- [extracellular] + leukotriene A4 [cytosol] + S-glutathionyl-2-4-dinitrobenzene [extracellular]
   Genes: SLCO1B1
   Evidence: PMID 14579113, 11076396 Closed in the default model.

477. MAR01094
   leukotriene A4 [cytosol] <-> leukotriene A4 [nucleus]

478. MAR08914
   leukotriene A4 [cytosol] -> leukotriene A4 [endoplasmic reticulum] Closed in the default model.

479. MAR06150
   HCO3- [cytosol] + leukotriene A4 [extracellular] + S-glutathionyl-ethacrynic acid [cytosol] -> HCO3- [extracellular] + leukotriene A4 [cytosol] + S-glutathionyl-ethacrynic acid [extracellular]
   Genes: SLCO1B1
   Evidence: PMID 14579113, 11076396 Closed in the default model.

480. MAR06221
   GSH [cytosol] + HCO3- [cytosol] + leukotriene A4 [extracellular] -> GSH [extracellular] + HCO3- [extracellular] + leukotriene A4 [cytosol]
   Genes: SLCO2A1
   Evidence: PMID 11076394, 11076396, 14579113 Closed in the default model.

481. MAR06169
   glutathionyl-leukotriene C4 [cytosol] + HCO3- [cytosol] + prostaglandin B1 [extracellular] -> glutathionyl-leukotriene C4 [extracellular] + HCO3- [extracellular] + prostaglandin B1 [cytosol]
   Genes: SLCO1B1
   Evidence: PMID 14579113, 11076396 Closed in the default model.

482. MAR06261
   prostaglandin B1 [cytosol] -> prostaglandin B1 [extracellular]
   Genes: SLC22A10
   Evidence: PMID 12883891, 12856180, 11023036, 1554704, 18021224, 4553030, 793184, 8725559, 8781017, 12739169 Closed in the default model.

483. MAR06170
   HCO3- [cytosol] + prostaglandin B1 [extracellular] + S-glutathionyl-2-4-dinitrobenzene [cytosol] -> HCO3- [extracellular] + prostaglandin B1 [cytosol] + S-glutathionyl-2-4-dinitrobenzene [extracellular]
   Genes: SLCO1B1
   Evidence: PMID 14579113, 11076396 Closed in the default model.

484. MAR06171
   HCO3- [cytosol] + prostaglandin B1 [extracellular] + S-glutathionyl-ethacrynic acid [cytosol] -> HCO3- [extracellular] + prostaglandin B1 [cytosol] + S-glutathionyl-ethacrynic acid [extracellular]
   Genes: SLCO1B1
   Evidence: PMID 14579113, 11076396 Closed in the default model.

485. MAR06226
   GSH [cytosol] + HCO3- [cytosol] + prostaglandin B1 [extracellular] -> GSH [extracellular] + HCO3- [extracellular] + prostaglandin B1 [cytosol]
   Genes: SLCO2A1
   Evidence: PMID 11076394, 11076396, 14579113 Closed in the default model.

486. MAR06175
   glutathionyl-leukotriene C4 [cytosol] + HCO3- [cytosol] + prostaglandin C1 [extracellular] -> glutathionyl-leukotriene C4 [extracellular] + HCO3- [extracellular] + prostaglandin C1 [cytosol]
   Genes: SLCO1B1
   Evidence: PMID 14579113, 11076396 Closed in the default model.

487. MAR06263
   prostaglandin C1 [cytosol] -> prostaglandin C1 [extracellular]
   Genes: SLC22A10
   Evidence: PMID 12883891, 12856180, 11023036, 1554704, 18021224, 4553030, 793184, 8725559, 8781017, 12739169 Closed in the default model.

488. MAR06176
   HCO3- [cytosol] + prostaglandin C1 [extracellular] + S-glutathionyl-2-4-dinitrobenzene [cytosol] -> HCO3- [extracellular] + prostaglandin C1 [cytosol] + S-glutathionyl-2-4-dinitrobenzene [extracellular]
   Genes: SLCO1B1
   Evidence: PMID 14579113, 11076396 Closed in the default model.

489. MAR06177
   HCO3- [cytosol] + prostaglandin C1 [extracellular] + S-glutathionyl-ethacrynic acid [cytosol] -> HCO3- [extracellular] + prostaglandin C1 [cytosol] + S-glutathionyl-ethacrynic acid [extracellular]
   Genes: SLCO1B1
   Evidence: PMID 14579113, 11076396 Closed in the default model.

490. MAR06228
   GSH [cytosol] + HCO3- [cytosol] + prostaglandin C1 [extracellular] -> GSH [extracellular] + HCO3- [extracellular] + prostaglandin C1 [cytosol]
   Genes: SLCO2A1
   Evidence: PMID 11076394, 11076396, 14579113 Closed in the default model.

491. MAR06178
   glutathionyl-leukotriene C4 [cytosol] + HCO3- [cytosol] + prostaglandin C2 [extracellular] -> glutathionyl-leukotriene C4 [extracellular] + HCO3- [extracellular] + prostaglandin C2 [cytosol]
   Genes: SLCO1B1
   Evidence: PMID 14579113, 11076396 Closed in the default model.

492. MAR06264
   prostaglandin C2 [cytosol] -> prostaglandin C2 [extracellular]
   Genes: SLC22A10
   Evidence: PMID 12883891, 12856180, 11023036, 1554704, 18021224, 4553030, 793184, 8725559, 8781017, 12739169 Closed in the default model.

493. MAR06179
   HCO3- [cytosol] + prostaglandin C2 [extracellular] + S-glutathionyl-2-4-dinitrobenzene [cytosol] -> HCO3- [extracellular] + prostaglandin C2 [cytosol] + S-glutathionyl-2-4-dinitrobenzene [extracellular]
   Genes: SLCO1B1
   Evidence: PMID 14579113, 11076396 Closed in the default model.

494. MAR06180
   HCO3- [cytosol] + prostaglandin C2 [extracellular] + S-glutathionyl-ethacrynic acid [cytosol] -> HCO3- [extracellular] + prostaglandin C2 [cytosol] + S-glutathionyl-ethacrynic acid [extracellular]
   Genes: SLCO1B1
   Evidence: PMID 14579113, 11076396 Closed in the default model.

495. MAR06229
   GSH [cytosol] + HCO3- [cytosol] + prostaglandin C2 [extracellular] -> GSH [extracellular] + HCO3- [extracellular] + prostaglandin C2 [cytosol]
   Genes: SLCO2A1
   Evidence: PMID 11076394, 11076396, 14579113 Closed in the default model.

496. MAR06181
   glutathionyl-leukotriene C4 [cytosol] + HCO3- [cytosol] + prostaglandin D1 [extracellular] -> glutathionyl-leukotriene C4 [extracellular] + HCO3- [extracellular] + prostaglandin D1 [cytosol]
   Genes: SLCO1B1
   Evidence: PMID 14579113, 11076396 Closed in the default model.

497. MAR06265
   prostaglandin D1 [cytosol] -> prostaglandin D1 [extracellular]
   Genes: SLC22A10
   Evidence: PMID 12883891, 12856180, 11023036, 1554704, 18021224, 4553030, 793184, 8725559, 8781017, 12739169 Closed in the default model.

498. MAR06182
   HCO3- [cytosol] + prostaglandin D1 [extracellular] + S-glutathionyl-2-4-dinitrobenzene [cytosol] -> HCO3- [extracellular] + prostaglandin D1 [cytosol] + S-glutathionyl-2-4-dinitrobenzene [extracellular]
   Genes: SLCO1B1
   Evidence: PMID 14579113, 11076396 Closed in the default model.

499. MAR06183
   HCO3- [cytosol] + prostaglandin D1 [extracellular] + S-glutathionyl-ethacrynic acid [cytosol] -> HCO3- [extracellular] + prostaglandin D1 [cytosol] + S-glutathionyl-ethacrynic acid [extracellular]
   Genes: SLCO1B1
   Evidence: PMID 14579113, 11076396 Closed in the default model.

500. MAR06230
   GSH [cytosol] + HCO3- [cytosol] + prostaglandin D1 [extracellular] -> GSH [extracellular] + HCO3- [extracellular] + prostaglandin D1 [cytosol]
   Genes: SLCO2A1
   Evidence: PMID 11076394, 11076396, 14579113 Closed in the default model.

501. MAR06187
   glutathionyl-leukotriene C4 [cytosol] + HCO3- [cytosol] + prostaglandin D3 [extracellular] -> glutathionyl-leukotriene C4 [extracellular] + HCO3- [extracellular] + prostaglandin D3 [cytosol]
   Genes: SLCO1B1
   Evidence: PMID 14579113, 11076396 Closed in the default model.

502. MAR06267
   prostaglandin D3 [cytosol] -> prostaglandin D3 [extracellular]
   Genes: SLC22A10
   Evidence: PMID 12883891, 12856180, 11023036, 1554704, 18021224, 4553030, 793184, 8725559, 8781017, 12739169 Closed in the default model.

503. MAR06188
   HCO3- [cytosol] + prostaglandin D3 [extracellular] + S-glutathionyl-2-4-dinitrobenzene [cytosol] -> HCO3- [extracellular] + prostaglandin D3 [cytosol] + S-glutathionyl-2-4-dinitrobenzene [extracellular]
   Genes: SLCO1B1
   Evidence: PMID 14579113, 11076396 Closed in the default model.

504. MAR06189
   HCO3- [cytosol] + prostaglandin D3 [extracellular] + S-glutathionyl-ethacrynic acid [cytosol] -> HCO3- [extracellular] + prostaglandin D3 [cytosol] + S-glutathionyl-ethacrynic acid [extracellular]
   Genes: SLCO1B1
   Evidence: PMID 14579113, 11076396 Closed in the default model.

505. MAR06232
   GSH [cytosol] + HCO3- [cytosol] + prostaglandin D3 [extracellular] -> GSH [extracellular] + HCO3- [extracellular] + prostaglandin D3 [cytosol]
   Genes: SLCO2A1
   Evidence: PMID 11076394, 11076396, 14579113 Closed in the default model.

506. MAR06199
   glutathionyl-leukotriene C4 [cytosol] + HCO3- [cytosol] + prostaglandin F2alpha [extracellular] -> glutathionyl-leukotriene C4 [extracellular] + HCO3- [extracellular] + prostaglandin F2alpha [cytosol]
   Genes: SLCO1B1
   Evidence: PMID 14579113, 11076396 Closed in the default model.

507. MAR06202
   glutathionyl-leukotriene C4 [cytosol] + HCO3- [cytosol] + prostaglandin F2beta [extracellular] -> glutathionyl-leukotriene C4 [extracellular] + HCO3- [extracellular] + prostaglandin F2beta [cytosol]
   Genes: SLCO1B1
   Evidence: PMID 14579113, 11076396 Closed in the default model.

508. MAR06271
   prostaglandin F2beta [cytosol] -> prostaglandin F2beta [extracellular]
   Genes: SLC22A10
   Evidence: PMID 12883891, 12856180, 11023036, 1554704, 18021224, 4553030, 793184, 8725559, 8781017, 12739169 Closed in the default model.

509. MAR06203
   HCO3- [cytosol] + prostaglandin F2beta [extracellular] + S-glutathionyl-2-4-dinitrobenzene [cytosol] -> HCO3- [extracellular] + prostaglandin F2beta [cytosol] + S-glutathionyl-2-4-dinitrobenzene [extracellular]
   Genes: SLCO1B1
   Evidence: PMID 14579113, 11076396 Closed in the default model.

510. MAR06204
   HCO3- [cytosol] + prostaglandin F2beta [extracellular] + S-glutathionyl-ethacrynic acid [cytosol] -> HCO3- [extracellular] + prostaglandin F2beta [cytosol] + S-glutathionyl-ethacrynic acid [extracellular]
   Genes: SLCO1B1
   Evidence: PMID 14579113, 11076396 Closed in the default model.

511. MAR06237
   GSH [cytosol] + HCO3- [cytosol] + prostaglandin F2beta [extracellular] -> GSH [extracellular] + HCO3- [extracellular] + prostaglandin F2beta [cytosol]
   Genes: SLCO2A1
   Evidence: PMID 11076394, 11076396, 14579113 Closed in the default model.

512. MAR06205
   glutathionyl-leukotriene C4 [cytosol] + HCO3- [cytosol] + prostaglandin G2 [extracellular] -> glutathionyl-leukotriene C4 [extracellular] + HCO3- [extracellular] + prostaglandin G2 [cytosol]
   Genes: SLCO1B1
   Evidence: PMID 14579113, 11076396 Closed in the default model.

513. MAR06272
   prostaglandin G2 [cytosol] -> prostaglandin G2 [extracellular]
   Genes: SLC22A10
   Evidence: PMID 12883891, 12856180, 11023036, 1554704, 18021224, 4553030, 793184, 8725559, 8781017, 12739169 Closed in the default model.

514. MAR06206
   HCO3- [cytosol] + prostaglandin G2 [extracellular] + S-glutathionyl-2-4-dinitrobenzene [cytosol] -> HCO3- [extracellular] + prostaglandin G2 [cytosol] + S-glutathionyl-2-4-dinitrobenzene [extracellular]
   Genes: SLCO1B1
   Evidence: PMID 14579113, 11076396 Closed in the default model.

515. MAR01306
   prostaglandin G2 [cytosol] -> prostaglandin G2 [endoplasmic reticulum] Closed in the default model.

516. MAR06207
   HCO3- [cytosol] + prostaglandin G2 [extracellular] + S-glutathionyl-ethacrynic acid [cytosol] -> HCO3- [extracellular] + prostaglandin G2 [cytosol] + S-glutathionyl-ethacrynic acid [extracellular]
   Genes: SLCO1B1
   Evidence: PMID 14579113, 11076396 Closed in the default model.

517. MAR06238
   GSH [cytosol] + HCO3- [cytosol] + prostaglandin G2 [extracellular] -> GSH [extracellular] + HCO3- [extracellular] + prostaglandin G2 [cytosol]
   Genes: SLCO2A1
   Evidence: PMID 11076394, 11076396, 14579113 Closed in the default model.

518. MAR06208
   glutathionyl-leukotriene C4 [cytosol] + HCO3- [cytosol] + prostaglandin H2 [extracellular] -> glutathionyl-leukotriene C4 [extracellular] + HCO3- [extracellular] + prostaglandin H2 [cytosol]
   Genes: SLCO1B1
   Evidence: PMID 14579113, 11076396 Closed in the default model.

519. MAR06273
   prostaglandin H2 [cytosol] -> prostaglandin H2 [extracellular]
   Genes: SLC22A10
   Evidence: PMID 12883891, 12856180, 11023036, 1554704, 18021224, 4553030, 793184, 8725559, 8781017, 12739169 Closed in the default model.

520. MAR06209
   HCO3- [cytosol] + prostaglandin H2 [extracellular] + S-glutathionyl-2-4-dinitrobenzene [cytosol] -> HCO3- [extracellular] + prostaglandin H2 [cytosol] + S-glutathionyl-2-4-dinitrobenzene [extracellular]
   Genes: SLCO1B1
   Evidence: PMID 14579113, 11076396 Closed in the default model.

521. MAR01311
   prostaglandin H2 [cytosol] <-> prostaglandin H2 [endoplasmic reticulum]

522. MAR06210
   HCO3- [cytosol] + prostaglandin H2 [extracellular] + S-glutathionyl-ethacrynic acid [cytosol] -> HCO3- [extracellular] + prostaglandin H2 [cytosol] + S-glutathionyl-ethacrynic acid [extracellular]
   Genes: SLCO1B1
   Evidence: PMID 14579113, 11076396 Closed in the default model.

523. MAR06239
   GSH [cytosol] + HCO3- [cytosol] + prostaglandin H2 [extracellular] -> GSH [extracellular] + HCO3- [extracellular] + prostaglandin H2 [cytosol]
   Genes: SLCO2A1
   Evidence: PMID 11076394, 11076396, 14579113 Closed in the default model.

524. MAR08936
   HCO3- [cytosol] + prostaglandin H2 [extracellular] -> HCO3- [extracellular] + prostaglandin H2 [cytosol]
   Genes: SLCO2A1 Closed in the default model.

525. MAR06211
   glutathionyl-leukotriene C4 [cytosol] + HCO3- [cytosol] + prostaglandin I2 [extracellular] -> glutathionyl-leukotriene C4 [extracellular] + HCO3- [extracellular] + prostaglandin I2 [cytosol]
   Genes: SLCO1B1
   Evidence: PMID 14579113, 11076396 Closed in the default model.

526. MAR06274
   prostaglandin I2 [cytosol] -> prostaglandin I2 [extracellular]
   Genes: SLC22A10
   Evidence: PMID 12883891, 12856180, 11023036, 1554704, 18021224, 4553030, 793184, 8725559, 8781017, 12739169 Closed in the default model.

527. MAR06212
   HCO3- [cytosol] + prostaglandin I2 [extracellular] + S-glutathionyl-2-4-dinitrobenzene [cytosol] -> HCO3- [extracellular] + prostaglandin I2 [cytosol] + S-glutathionyl-2-4-dinitrobenzene [extracellular]
   Genes: SLCO1B1
   Evidence: PMID 14579113, 11076396 Closed in the default model.

528. MAR01309
   prostaglandin I2 [cytosol] -> prostaglandin I2 [endoplasmic reticulum] Closed in the default model.

529. Formation of Prostaglandin I2 (MAR10395)
   prostaglandin I2 -> 15-Keto-Prostaglandin F2A  (cytosol)
   Evidence: PMID 21962087 Closed in the default model.

530. MAR06213
   HCO3- [cytosol] + prostaglandin I2 [extracellular] + S-glutathionyl-ethacrynic acid [cytosol] -> HCO3- [extracellular] + prostaglandin I2 [cytosol] + S-glutathionyl-ethacrynic acid [extracellular]
   Genes: SLCO1B1
   Evidence: PMID 14579113, 11076396 Closed in the default model.

531. MAR06240
   GSH [cytosol] + HCO3- [cytosol] + prostaglandin I2 [extracellular] -> GSH [extracellular] + HCO3- [extracellular] + prostaglandin I2 [cytosol]
   Genes: SLCO2A1
   Evidence: PMID 11076394, 11076396, 14579113 Closed in the default model.

532. MAR08937
   HCO3- [cytosol] + prostaglandin I2 [extracellular] -> HCO3- [extracellular] + prostaglandin I2 [cytosol] Closed in the default model.

533. Resistance-Nodulation-Cell Division (Rnd) Tcdb:2.A.60.1.14 (MAR02390)
   glutathionyl-leukotriene C4 [cytosol] + HCO3- [cytosol] + Chenodeoxycholate [extracellular] -> glutathionyl-leukotriene C4 [extracellular] + HCO3- [extracellular] + Chenodeoxycholate [cytosol]
   Genes: SLCO1A2
   Evidence: PMID 11076394, 11076396, 14579113 Closed in the default model.

534. ATP-Binding Cassette (ABC) Tcdb:3.A.1.208.2 (MAR02276)
   ATP [cytosol] + H2O [cytosol] + Chenodeoxycholate [cytosol] -> ADP [cytosol] + H+ [cytosol] + Pi [cytosol] + Chenodeoxycholate [extracellular]
   Genes: ABCC2
   Evidence: PMID 14716480, 15209530, 15297262 Closed in the default model.

535. Glycoside-Pentoside-Hexuronide (Gph):Cation Symporter Tcdb:2.A.28.1.1 (MAR02384)
   2 Na+ [extracellular] + Chenodeoxycholate [extracellular] -> 2 Na+ [cytosol] + Chenodeoxycholate [cytosol]
   Genes: SLC10A1
   Evidence: PMID 11076396, 11819755, 17404808, 6384004 Closed in the default model.

536. Facilitated Diffusion (MAR02277)
   Chenodeoxycholate [cytosol] -> Chenodeoxycholate [endoplasmic reticulum]
   Evidence: PMID 15975683 Closed in the default model.

537. Formation of Sulfochenodeoxycholate (MAR10447)
   PAPS + Chenodeoxycholate -> H+ + PAP + sulfochenodeoxycholate  (cytosol)
   Genes: SULT2A1
   Evidence: PMID 19131563, 16949895 Closed in the default model.

538. Resistance-Nodulation-Cell Division (Rnd) Tcdb:2.A.60.1.14 (MAR02392)
   HCO3- [cytosol] + S-glutathionyl-2-4-dinitrobenzene [cytosol] + Chenodeoxycholate [extracellular] -> HCO3- [extracellular] + S-glutathionyl-2-4-dinitrobenzene [extracellular] + Chenodeoxycholate [cytosol]
   Genes: SLCO1A2
   Evidence: PMID 11076394, 11076396, 14579113

539. Resistance-Nodulation-Cell Division (Rnd) Tcdb:2.A.60.1.14 (MAR02394)
   HCO3- [cytosol] + S-glutathionyl-ethacrynic acid [cytosol] + Chenodeoxycholate [extracellular] -> HCO3- [extracellular] + S-glutathionyl-ethacrynic acid [extracellular] + Chenodeoxycholate [cytosol]
   Genes: SLCO1A2
   Evidence: PMID 11076394, 11076396, 14579113 Closed in the default model.

540. MAR06530
   chloride [extracellular] + 2 sulfate [cytosol] -> chloride [cytosol] + 2 sulfate [extracellular]
   Genes: SLC26A6

541. MAR07699
   2 Na+ [extracellular] + sulfate [extracellular] -> 2 Na+ [cytosol] + sulfate [cytosol]
   Genes: SLC13A1 or SLC13A4 Closed in the default model.

542. MAR07770
   sulfate [cytosol] <-> sulfate [lysosome]

543. Active Transport (MAR02304), EC 4.1.3.6
   ATP [cytosol] + H2O [cytosol] + sulfate [cytosol] -> ADP [cytosol] + H+ [cytosol] + Pi [cytosol] + sulfate [extracellular]
   Evidence: PMID 15297262 Closed in the default model.

544. MAR07700
   3 Na+ [extracellular] + sulfate [extracellular] -> 3 Na+ [cytosol] + sulfate [cytosol]
   Genes: SLC13A1 Closed in the default model.

545. Transport of 5-Hydroxyindoleacetate (MAR09059)
   sulfate [cytosol] + 5-hydroxyindoleacetate [extracellular] <-> 5-hydroxyindoleacetate [cytosol] + sulfate [extracellular]
   Genes: SLC4A1

546. MAR08736
   oxalate [cytosol] + 2 sulfate [extracellular] -> oxalate [extracellular] + 2 sulfate [cytosol]
   Genes: SLC26A6

547. MAR07902
   2 HCO3- [cytosol] + oxalate [extracellular] -> 2 HCO3- [extracellular] + oxalate [cytosol]
   Genes: SLC26A3 or SLC26A1 or SLC26A2

548. MAR06531
   2 chloride [extracellular] + oxalate [cytosol] -> 2 chloride [cytosol] + oxalate [extracellular]
   Genes: SLC26A6

549. MAR06331
   oxalate [cytosol] + Pi [mitochondria] -> oxalate [mitochondria] + Pi [cytosol]
   Genes: SLC25A10
   Evidence: PMID 14598172, 10585886, 4424886, 4441366, 5099217, 8329439 Closed in the default model.

550. Mitochondrial Carrier (Mc) Tcdb:2.A.29.7.2 (MAR02406)
   citrate [mitochondria] + oxalate [cytosol] -> citrate [cytosol] + oxalate [mitochondria]
   Genes: SLC25A1
   Evidence: PMID 14598172, 16919238, 17173541, 18406340, 8132483 Closed in the default model.

551. Mitochondrial Carrier (Mc) Tcdb:2.A.29.7.2 (MAR02220)
   citrate [cytosol] + succinate [mitochondria] <-> citrate [mitochondria] + succinate [cytosol]
   Genes: SLC25A1
   Evidence: PMID 14598172, 16919238, 17173541, 18406340, 8132483

552. Mitochondrial Carrier (Mc) Tcdb:2.A.29.7.2 (MAR02405)
   AKG [cytosol] + citrate [mitochondria] -> AKG [mitochondria] + citrate [cytosol]
   Genes: SLC25A1
   Evidence: PMID 14598172, 16919238, 17173541, 18406340, 8132483 Closed in the default model.

553. MAR04862
   Pi [mitochondria] + succinate [cytosol] -> Pi [cytosol] + succinate [mitochondria]
   Genes: SLC25A10
   Evidence: PMID 14598172, 10585886, 4424886, 4441366, 5099217, 8329439 Closed in the default model.

554. MAR04854
   fumarate [cytosol] + succinate [mitochondria] -> fumarate [mitochondria] + succinate [cytosol]
   Genes: SLC25A10
   Evidence: PMID 14598172, 17173541, 18406340, 10585886, 4424886, 4441366, 5099217, 8329439 Closed in the default model.

555. MAR04863
   succinate [cytosol] + sulfate [mitochondria] -> succinate [mitochondria] + sulfate [cytosol]
   Genes: SLC25A10
   Evidence: PMID 14598172, 10585886, 4424886, 4441366, 5099217, 8329439 Closed in the default model.

556. MAR04864
   succinate [cytosol] + sulfite [mitochondria] <-> succinate [mitochondria] + sulfite [cytosol]
   Genes: SLC25A10
   Evidence: PMID 14598172, 10585886, 4424886, 4441366, 5099217, 8329439

557. MAR03951
   Na+ [cytosol] + sulfite [cytosol] <-> Na+ [extracellular] + sulfite [extracellular]

558. Transport of Methylmalonate, Antiport with Sulphite (MAR10363)
   methylmalonate [cytosol] + sulfite [extracellular] <-> sulfite [cytosol] + methylmalonate [extracellular]
   Evidence: PMID 18213522

559. Transport of Methylmalonate, Antiport with Thio-Sulphate (MAR10365)
   methylmalonate [cytosol] + thiosulfate [extracellular] <-> thiosulfate [cytosol] + methylmalonate [extracellular]
   Evidence: PMID 18213522

560. MAR04184, EC 1.8.2.1
   2 ferricytochrome C [mitochondria] + H2O [cytosol] + sulfite [cytosol] -> 2 ferrocytochrome C [mitochondria] + 2 H+ [cytosol] + sulfate [cytosol]
   Genes: SUOX
   Evidence: PMID 17459792 Closed in the default model.

561. Transport of Quinolinic Acid (MAR09819)
   sulfate [cytosol] + quinolinate [extracellular] <-> quinolinate [cytosol] + sulfate [extracellular]
   Genes: SLC22A6

562. MAR09590
   2 H+ [extracellular] + sulfate [extracellular] -> 2 H+ [cytosol] + sulfate [cytosol]
   Genes: SLC26A1 or SLC26A2 Closed in the default model.

563. Transport of Methylmalonate, Antiport with Sulphate (MAR10364)
   methylmalonate [cytosol] + sulfate [extracellular] -> sulfate [cytosol] + methylmalonate [extracellular]
   Evidence: PMID 18213522 Closed in the default model.

564. MAR06987
   succinate [cytosol] <-> succinate [peroxisome]

565. Mitochondrial Carrier (Mc) Tcdb:2.A.29.7.2 (MAR02413)
   isocitrate [mitochondria] + succinate [cytosol] -> isocitrate [cytosol] + succinate [mitochondria]
   Genes: SLC25A1
   Evidence: PMID 14598172, 16919238, 17173541, 18406340, 8132483 Closed in the default model.

566. Mitochondrial Carrier (Mc) Tcdb:2.A.29.7.2 (MAR02414)
   isocitrate [mitochondria] + oxalate [cytosol] -> isocitrate [cytosol] + oxalate [mitochondria]
   Genes: SLC25A1
   Evidence: PMID 14598172, 16919238, 17173541, 18406340, 8132483 Closed in the default model.

567. Folate Transport by OATP (MAR09885)
   folate [extracellular] + HCO3- [cytosol] -> folate [cytosol] + HCO3- [extracellular]
   Genes: SLCO1A2 or SLCO1B1 Closed in the default model.

568. Transport of Trans-4-Coumarate, Extracellular (MAR11756)
   4-coumarate [cytosol] + hydroxide [extracellular] <-> hydroxide [cytosol] + 4-coumarate [extracellular]
   Genes: SLC22A11
   Evidence: PMID 21538853, 17229912

569. Transport by Rfc into Extracellular Space (MAR11805)
   hydroxide [cytosol] + 5,10-methylene-THF [extracellular] -> 5,10-methylene-THF [cytosol] + hydroxide [extracellular]
   Genes: SLC19A1
   Evidence: PMID 12852262 Closed in the default model.

570. MAR03950
   5,10-methylene-THF [cytosol] <-> 5,10-methylene-THF [mitochondria]

571. Transport by ABCa11 into Extracellular Space (MAR11809)
   5,10-methylene-THF [cytosol] + ATP [cytosol] + H2O [cytosol] -> ADP [cytosol] + H+ [cytosol] + Pi [cytosol] + 5,10-methylene-THF [extracellular]
   Genes: ABCB4 or ABCC2 or ABCC1 or ABCC5 or ABCG2 or ABCC11 or ABCC4
   Evidence: PMID 21568705 Closed in the default model.

572. Transport by Pcet into Extracellular Space (MAR11787)
   H+ [extracellular] + 5,10-methylene-THF [extracellular] -> 5,10-methylene-THF [cytosol] + H+ [cytosol]
   Genes: SLC46A1
   Evidence: PMID 24653705, 23609145 Closed in the default model.

573. Transport by Folr into Extracellular Space (MAR11800), EC 3.6.3.44
   5,10-methylene-THF [extracellular] -> 5,10-methylene-THF [cytosol]
   Genes: FOLR1 or FOLR3 or FOLR2
   Evidence: PMID 21568705

574. MAR07685
   hydroxide [extracellular] + THF [cytosol] -> hydroxide [cytosol] + THF [extracellular]
   Genes: SLC19A1
   Evidence: PMID 9602167 Closed in the default model.

575. Tetrahydrofolate Transport via Anion Antiport (MAR01780)
   H2O [cytosol] + THF [extracellular] -> H2O [extracellular] + THF [cytosol]
   Genes: SLC19A1
   Evidence: PMID 11375437, 14770311 Closed in the default model.

576. MAR03952
   THF [cytosol] <-> THF [mitochondria]

577. MAR08134
   THF [cytosol] <-> THF [lysosome]

578. MAR07687
   3 hydroxide [extracellular] + thiamin-PPP [cytosol] -> 3 hydroxide [cytosol] + thiamin-PPP [extracellular]
   Genes: SLC19A1
   Evidence: PMID 9602167 Closed in the default model.

579. MAR06524
   chloride [extracellular] + Na+ [extracellular] -> chloride [cytosol] + Na+ [cytosol]
   Genes: SLC12A3 Closed in the default model.

580. MAR06525
   chloride [extracellular] + HCO3- [cytosol] -> chloride [cytosol] + HCO3- [extracellular]
   Genes: SLC4A1 or CELSR3 or SLC26A4 or SLC26A3 or SLC4A9 or SLC4A3 or SLC4A2 Closed in the default model.

581. MAR06526
   2 chloride [extracellular] + Na+ [extracellular] + NH4+ [extracellular] -> 2 chloride [cytosol] + Na+ [cytosol] + NH4+ [cytosol]
   Genes: SLC12A2 or SLC12A1

582. MAR06527
   chloride [extracellular] + NH4+ [extracellular] -> chloride [cytosol] + NH4+ [cytosol]
   Genes: SLC12A7 or SLC12A4 or SLC12A6 Closed in the default model.

583. MAR06529
   chloride [extracellular] + 2 formate [cytosol] -> chloride [cytosol] + 2 formate [extracellular]
   Genes: SLC26A4 Closed in the default model.

584. MAR06041
   (R)-3-hydroxybutanoate [cytosol] + formate [extracellular] -> (R)-3-hydroxybutanoate [extracellular] + formate [cytosol]
   Genes: SLC16A8 or SLC16A6 or SLC16A7 or SLC16A3 or SLC16A1 or SLC16A4 or SLC16A5
   Evidence: PMID 12739169 Closed in the default model.

585. MAR08670
   2 chloride [extracellular] + formate [cytosol] -> 2 chloride [cytosol] + formate [extracellular]
   Genes: SLC26A6

586. MAR04944
   formate [cytosol] -> formate [mitochondria]
   Genes: SLC19A1
   Evidence: PMID 11300510, 16171773, 18288723, 3768436, 911815 Closed in the default model.

587. MAR08871
   formate [cytosol] <-> formate [nucleus]

588. MAR04942
   formate [cytosol] <-> formate [endoplasmic reticulum]
   Genes: SLC19A1
   Evidence: PMID 11300510, 16171773, 18288723, 3768436, 911815

589. MAR06532
   2 chloride [extracellular] + HCO3- [cytosol] -> 2 chloride [cytosol] + HCO3- [extracellular]
   Genes: SLC4A8 or SLC4A10 or SLC26A6 Closed in the default model.

590. MAR06534
   chloride [extracellular] + 2 HCO3- [cytosol] -> chloride [cytosol] + 2 HCO3- [extracellular]
   Genes: SLC26A8 or SLC26A7 or SLC26A2 or SLC26A9 Closed in the default model.

591. MAR08671
   chloride [extracellular] + 2 iodide [cytosol] -> chloride [cytosol] + 2 iodide [extracellular]
   Genes: SLC26A4 Closed in the default model.

592. MAR06989
   iodide [extracellular] + Na+ [extracellular] -> iodide [cytosol] + Na+ [cytosol]
   Genes: SLC5A5 Closed in the default model.

593. MAR07739
   iodide [cytosol] -> iodide [extracellular]
   Genes: SLC5A8 Closed in the default model.

594. MAR08924
   iodide [extracellular] + 2 Na+ [extracellular] -> iodide [cytosol] + 2 Na+ [cytosol]
   Genes: SLC5A5 Closed in the default model.

595. MAR06990
   iodide [cytosol] <-> iodide [endoplasmic reticulum]

596. MAR09591
   alanine [extracellular] + chloride [extracellular] + 2 Na+ [extracellular] -> alanine [cytosol] + chloride [cytosol] + 2 Na+ [cytosol]
   Genes: SLC6A9 or SLC6A14 Closed in the default model.

597. MAR05458
   alanine [cytosol] + glycine [extracellular] <-> alanine [extracellular] + glycine [cytosol]
   Genes: SLC7A5 or SLC7A10 or SLC3A2
   Evidence: PMID 14770309, 14770310

598. MAR05077
   alanine [extracellular] -> alanine [cytosol]
   Genes: (SLC7A8 and SLC3A2) or SLC7A2 or SLC7A5 or SLC36A1 or SLC7A10 or SLC7A1 or SLC43A1 or SLC7A7 or SLC7A3 or SLC43A2
   Evidence: PMID 12930836, 16288981, 911815, 10049700, 10574970, 11389679, 11557028, 11564694, 12824232, 14574404 Closed in the default model.

599. MAR05473
   alanine [cytosol] + glutamine [extracellular] <-> alanine [extracellular] + glutamine [cytosol]
   Genes: SLC7A5 or SLC7A10 or SLC3A2
   Evidence: PMID 14770309, 14770310

600. MAR05305
   alanine [extracellular] + Na+ [extracellular] -> alanine [cytosol] + Na+ [cytosol]
   Genes: SLC7A2 or SLC6A15 or SLC1A5 or SLC38A1 or SLC1A4 or SLC38A2 or SLC38A4 or SLC7A1 or SLC7A3 or SLC6A19 or SLC6A14
   Evidence: PMID 12845534, 10823827, 11452978, 15632147 Closed in the default model.

601. MAR05474
   alanine [cytosol] + serine [extracellular] -> alanine [extracellular] + serine [cytosol]
   Genes: SLC7A5
   Evidence: PMID 14770309, 14770310 Closed in the default model.

602. MAR05307
   alanine [extracellular] + H+ [cytosol] + 2 Na+ [extracellular] -> alanine [cytosol] + H+ [extracellular] + 2 Na+ [cytosol]
   Genes: SLC38A5 or SLC38A3 Closed in the default model.

603. MAR05475
   alanine [cytosol] + methionine [extracellular] -> alanine [extracellular] + methionine [cytosol]
   Genes: SLC7A5
   Evidence: PMID 14770309, 14770310 Closed in the default model.

604. MAR05602
   alanine [extracellular] + glycine [cytosol] + Na+ [extracellular] -> alanine [cytosol] + glycine [extracellular] + Na+ [cytosol]
   Genes: SLC7A6 or SLC7A5
   Evidence: PMID 14770309, 14770310 Closed in the default model.

605. MAR05476
   alanine [cytosol] + tryptophan [extracellular] -> alanine [extracellular] + tryptophan [cytosol]
   Genes: SLC7A5
   Evidence: PMID 14770309, 14770310 Closed in the default model.

606. MAR05603
   alanine [extracellular] + glutamine [cytosol] + Na+ [extracellular] -> alanine [cytosol] + glutamine [extracellular] + Na+ [cytosol]
   Genes: SLC7A6 or SLC1A5
   Evidence: PMID 14770309, 14770310

607. MAR05477
   alanine [cytosol] + phenylalanine [extracellular] -> alanine [extracellular] + phenylalanine [cytosol]
   Genes: SLC7A5
   Evidence: PMID 14770309, 14770310 Closed in the default model.

608. MAR05604
   alanine [extracellular] + Na+ [extracellular] + serine [cytosol] -> alanine [cytosol] + Na+ [cytosol] + serine [extracellular]
   Genes: SLC7A6 or SLC1A5 or SLC1A4
   Evidence: PMID 14770309, 14770310 Closed in the default model.

609. MAR05478
   alanine [cytosol] + tyrosine [extracellular] -> alanine [extracellular] + tyrosine [cytosol]
   Genes: SLC7A5
   Evidence: PMID 14770309, 14770310 Closed in the default model.

610. MAR05605
   alanine [extracellular] + methionine [cytosol] + Na+ [extracellular] -> alanine [cytosol] + methionine [extracellular] + Na+ [cytosol]
   Genes: SLC7A6 or SLC7A5
   Evidence: PMID 14770309, 14770310 Closed in the default model.

611. MAR05479
   alanine [cytosol] + cysteine [extracellular] -> alanine [extracellular] + cysteine [cytosol]
   Genes: SLC7A5
   Evidence: PMID 14770309, 14770310 Closed in the default model.

612. MAR05606
   alanine [extracellular] + Na+ [extracellular] + tryptophan [cytosol] -> alanine [cytosol] + Na+ [cytosol] + tryptophan [extracellular]
   Genes: SLC7A6 or SLC7A5
   Evidence: PMID 14770309, 14770310 Closed in the default model.

613. MAR05480
   alanine [cytosol] + leucine [extracellular] -> alanine [extracellular] + leucine [cytosol]
   Genes: SLC7A5
   Evidence: PMID 14770309, 14770310 Closed in the default model.

614. MAR05607
   alanine [extracellular] + Na+ [extracellular] + phenylalanine [cytosol] -> alanine [cytosol] + Na+ [cytosol] + phenylalanine [extracellular]
   Genes: SLC7A6 or SLC7A5
   Evidence: PMID 14770309, 14770310 Closed in the default model.

615. MAR05481
   alanine [cytosol] + proline [extracellular] -> alanine [extracellular] + proline [cytosol]
   Genes: SLC7A5
   Evidence: PMID 14770309, 14770310 Closed in the default model.

616. MAR05608
   alanine [extracellular] + Na+ [extracellular] + tyrosine [cytosol] -> alanine [cytosol] + Na+ [cytosol] + tyrosine [extracellular]
   Genes: SLC7A6 or SLC7A5
   Evidence: PMID 14770309, 14770310 Closed in the default model.

617. MAR05482
   alanine [cytosol] + asparagine [extracellular] -> alanine [extracellular] + asparagine [cytosol]
   Genes: SLC7A5
   Evidence: PMID 14770309, 14770310 Closed in the default model.

618. MAR05609
   alanine [extracellular] + cysteine [cytosol] + Na+ [extracellular] -> alanine [cytosol] + cysteine [extracellular] + Na+ [cytosol]
   Genes: SLC7A6 or SLC1A5 or SLC1A4
   Evidence: PMID 14770309, 14770310 Closed in the default model.

619. MAR05483
   alanine [cytosol] + valine [extracellular] -> alanine [extracellular] + valine [cytosol]
   Genes: SLC7A5
   Evidence: PMID 14770309, 14770310 Closed in the default model.

620. MAR05610
   alanine [extracellular] + leucine [cytosol] + Na+ [extracellular] -> alanine [cytosol] + leucine [extracellular] + Na+ [cytosol]
   Genes: SLC7A6 or SLC7A5
   Evidence: PMID 14770309, 14770310 Closed in the default model.